One subsystem of TBepi2973_SEED_model (celawson87/reverseEcology), a genome-scale metabolic model of an organism or community that the file does not name: 3 reactions and 1 gene.
The model file names no subsystems; reactions are grouped by the subsystem or pathway that their identifiers have in BiGG, VMH, KEGG or MetaCyc, so a group may be only a fragment of its pathway.

1. Propinol adenylate:CoA ligase (AMP-forming), EC 6.2.1.17
   CoA + Propionyladenylate -> Propionyl-CoA + AMP  (cytosol_0)
   Genes: TBepi2973_CDS_1090

2. Propanoate:CoA ligase (ADP-forming), EC 6.2.1.13
   ATP + Propionate + CoA <-> Propionyl-CoA + Phosphate + ADP  (cytosol_0)
   Genes: unknown gene and TBepi2973_CDS_1090

3. Propanoate:CoA ligase (AMP-forming), EC 6.2.1.17
   PPi + Propionyladenylate -> H+ + ATP + Propionate  (cytosol_0)
   Genes: TBepi2973_CDS_1090

Subsystem: Propanoate metabolism